C5-Branched dibasic acid metabolism in Firmicutes bacterium CAG:227 (metagenomic species pangenome msp_0163)
Subsystem of Gut microbiome atlas model msp_0163, a genome-scale metabolic model of Firmicutes bacterium CAG:227 (metagenomic species pangenome msp_0163). It holds 3 reactions.
The model file names no subsystems; reactions are grouped by the subsystem or pathway that their identifiers have in BiGG, VMH, KEGG or MetaCyc, so a group may be only a fragment of its pathway.

reaction | equation | compartment | EC | gene rule | PMID
L-threo-3-Methylaspartate carboxy-aminomethylmutase | L-threo-3-Methylaspartate <=> L-Glutamate | cytosol | 5.4.99.1 | - | -
Succinyl-CoA:citramalate CoA-transferase | Succinyl-CoA + Itaconate <=> Succinate + Itaconyl-CoA | cytosol | 2.8.3.7 | - | -
L-threo-3-Methylaspartate ammonia-lyase | L-threo-3-Methylaspartate <=> NH3 + Mesaconate | cytosol | 4.3.1.2 | - | -